One subsystem of AGORA2 Cutibacterium acnes HL067PA1, a genome-scale metabolic model of Cutibacterium acnes HL067PA1, version 2.01: 463 reactions and 115 genes (part 2 of 3).

156. transport of D-Glucuronate Deaminated Amiodarone Glucuronide (M14)
   Deaminated Amiodarone Glucuronide (M14) [extracellular space] -> Deaminated Amiodarone Glucuronide (M14) [cytosol]
   Genes: 765110.3.1736_58.peg

157. beta-glucuronidase reaction product export Deaminated Amiodarone (M5)
   Deaminated Amiodarone (M5) [cytosol] -> Deaminated Amiodarone (M5) [extracellular space]

158. D-Alanine Transport via Proton Symport
   D-alanine [extracellular space] + H+ [extracellular space] <-> D-alanine [cytosol] + H+ [cytosol]
   Genes: (HMPREF9608_RS03125 or HMPREF9608_RS03040 or HMPREF9608_RS06325 or HMPREF9608_RS03120) or HMPREF9608_RS00975 or (unknown gene and (HMPREF9608_RS03120 or HMPREF9608_RS03040 or HMPREF9608_RS03125 or HMPREF9608_RS06325))
   MetaNetX MNXR97135

159. transport of D-Glucuronate Diclofenac Acyl Glucuronide
   Diclofenac Acyl Glucuronide [extracellular space] -> Diclofenac Acyl Glucuronide [cytosol]
   Genes: 765110.3.1736_58.peg

160. beta-glucuronidase reaction product export Diclofenac
   Diclofenac [cytosol] -> Diclofenac [extracellular space]

161. transport of D-Glucuronate Di-N-Desethylamiodarone Glucuronide Conjugate (DDEA_Glc)
   Di-N-Desethylamiodarone Glucuronide Conjugate (DDEA_Glc) [extracellular space] -> Di-N-Desethylamiodarone Glucuronide Conjugate (DDEA_Glc) [cytosol]
   Genes: 765110.3.1736_58.peg

162. beta-glucuronidase reaction product export Di-N-Desethylamiodarone (DDEA)
   Di-N-Desethylamiodarone (DDEA) [cytosol] -> Di-N-Desethylamiodarone (DDEA) [extracellular space]

163. transport of D-Glucuronate Desmethylastemozole Glucuronide
   Desmethylastemozole Glucuronide [extracellular space] -> Desmethylastemozole Glucuronide [cytosol]
   Genes: 765110.3.1736_58.peg

164. beta-glucuronidase reaction product export Desmethylastemizole
   Desmethylastemizole [cytosol] -> Desmethylastemizole [extracellular space]

165. Gemcitabine (2,2-difluorodeoxycytidine) Purine nucleoside ABC transporter
   ATP [cytosol] + Gemcitabine [extracellular space] + H2O [cytosol] -> ADP [cytosol] + Gemcitabine [cytosol] + H+ [cytosol] + phosphate [cytosol]

166. 2,2-Difluorodeoxyuridine export
   2,2-Difluorodeoxyuridine [cytosol] -> 2,2-Difluorodeoxyuridine [extracellular space]

167. transport of D-Glucuronate Digoxin 16-Glucuronide
   Digoxin 16-Glucuronide [extracellular space] -> Digoxin 16-Glucuronide [cytosol]
   Genes: 765110.3.1736_58.peg

168. beta-glucuronidase reaction product export Digoxin
   Digoxin [cytosol] -> Digoxin [extracellular space]

169. transport of D-Glucuronate Deleobuvir Glucuronide
   Deleobuvir Glucuronide [extracellular space] -> Deleobuvir Glucuronide [cytosol]
   Genes: 765110.3.1736_58.peg

170. beta-glucuronidase reaction product export Deleobuvir
   Deleobuvir [cytosol] -> Deleobuvir [extracellular space]

171. beta-glucuronidase reaction product export 5-O-Desmethyl Donepezil
   5-O-Desmethyl Donepezil [cytosol] -> 5-O-Desmethyl Donepezil [extracellular space]

172. beta-glucuronidase reaction product export 6-O-Desmethyldonepezil
   6-O-Desmethyldonepezil [cytosol] -> 6-O-Desmethyldonepezil [extracellular space]

173. transport of D-Glucuronate Donepezil Metabolite M11
   Donepezil Metabolite M11 [extracellular space] -> Donepezil Metabolite M11 [cytosol]
   Genes: 765110.3.1736_58.peg

174. transport of D-Glucuronate Donepezil Metabolite M12
   Donepezil Metabolite M12 [extracellular space] -> Donepezil Metabolite M12 [cytosol]
   Genes: 765110.3.1736_58.peg

175. transport of D-Glucuronate Donepezil Metabolite M13
   Donepezil Metabolite M13 [extracellular space] -> Donepezil Metabolite M13 [cytosol]
   Genes: 765110.3.1736_58.peg

176. transport of D-Glucuronate Donepezil Metabolite M14
   Donepezil Metabolite M14 [extracellular space] -> Donepezil Metabolite M14 [cytosol]
   Genes: 765110.3.1736_58.peg

177. beta-glucuronidase reaction product export Donepezil Metabolite M9
   Donepezil Metabolite M9 [cytosol] -> Donepezil Metabolite M9 [extracellular space]

178. transport of D-Glucuronate Etravarine Dihydroxylated Glucuronide
   Etravarine Dihydroxylated Glucuronide [extracellular space] -> Etravarine Dihydroxylated Glucuronide [cytosol]
   Genes: 765110.3.1736_58.peg

179. beta-glucuronidase reaction product export Etravarine Dihydroxylated (M4  M5  M6)
   Etravarine Dihydroxylated (M4, M5, M6) [cytosol] -> Etravarine Dihydroxylated (M4, M5, M6) [extracellular space]

180. transport of D-Glucuronate Dihydroxyvoriconazole Glucuronide
   Dihydroxyvoriconazole Glucuronide [extracellular space] -> Dihydroxyvoriconazole Glucuronide [cytosol]
   Genes: 765110.3.1736_58.peg

181. beta-glucuronidase reaction product export Dihydroxyvoriconazole
   Dihydroxyvoriconazole [cytosol] -> Dihydroxyvoriconazole [extracellular space]

182. Deoxyribose transport via ABC system
   ATP [cytosol] + 2-deoxy-D-ribose [extracellular space] + H2O [cytosol] -> ADP [cytosol] + 2-deoxy-D-ribose [cytosol] + H+ [cytosol] + phosphate [cytosol]
   Genes: HMPREF9608_RS03555 and HMPREF9608_RS03540 and HMPREF9608_RS03545 and HMPREF9608_RS03535
   MetaNetX MNXR53371

183. d_Serine transport via proton symport
   H+ [extracellular space] + D-serine [extracellular space] <-> H+ [cytosol] + D-serine [cytosol]
   Genes: HMPREF9608_RS03120 or HMPREF9608_RS06325 or HMPREF9608_RS03125 or HMPREF9608_RS03040
   MetaNetX MNXR1803

184. transport of D-Glucuronate Dextrorphan O-Glucuronide
   Dextrorphan O-Glucuronide [extracellular space] -> Dextrorphan O-Glucuronide [cytosol]
   Genes: 765110.3.1736_58.peg

185. beta-glucuronidase reaction product export Dextrorphan
   Dextrorphan [cytosol] -> Dextrorphan [extracellular space]

186. D-Lactate Transport via Proton Symport
   H+ [extracellular space] + D-lactate [extracellular space] <-> H+ [cytosol] + D-lactate [cytosol]
   MetaNetX MNXR97838

187. transport of D-Glucuronate Efavirenz Glucuronide
   Efavirenz Glucuronide [extracellular space] -> Efavirenz Glucuronide [cytosol]
   Genes: 765110.3.1736_58.peg

188. beta-glucuronidase reaction product export Efavirenz
   Efavirenz [cytosol] -> Efavirenz [extracellular space]

189. transport of D-Glucuronate Eltrombopag Glucuronide (M2)
   Eltrombopag Glucuronide (M2) [extracellular space] -> Eltrombopag Glucuronide (M2) [cytosol]
   Genes: 765110.3.1736_58.peg

190. transport of D-Glucuronate Eltrombopag M3 (Glucuronide Conjugate)
   Eltrombopag M3 (Glucuronide Conjugate) [extracellular space] -> Eltrombopag M3 (Glucuronide Conjugate) [cytosol]
   Genes: 765110.3.1736_58.peg

191. transport of D-Glucuronate Eltrombopag M4 (Glucuronide Conjugate)
   Eltrombopag M4 (Glucuronide Conjugate) [extracellular space] -> Eltrombopag M4 (Glucuronide Conjugate) [cytosol]
   Genes: 765110.3.1736_58.peg

192. beta-glucuronidase reaction product export Eltrombopag
   Eltrombopag [cytosol] -> Eltrombopag [extracellular space]

193. beta-glucuronidase reaction product export estradiol
   Estradiol c [cytosol] -> Estradiol c [extracellular space]

194. Transport of estradiol-17-glucuronide
   17beta-estradiol 3-glucosiduronic acid [extracellular space] -> 17beta-estradiol 3-glucosiduronic acid [cytosol]
   Genes: 765110.3.1736_58.peg

195. beta-glucuronidase reaction product export estriol
   Estriol c [cytosol] -> Estriol c [extracellular space]

196. beta-glucuronidase reaction product export estrone
   Estrone cytosol [cytosol] -> Estrone cytosol [extracellular space]

197. Transport of Estrone-3-glucuronide
   estrone 3-glucosiduronic acid [extracellular space] -> estrone 3-glucosiduronic acid [cytosol]
   Genes: 765110.3.1736_58.peg

198. transport of D-Glucuronate Ezetimibe Glucuronide
   Ezetimibe Glucuronide [extracellular space] -> Ezetimibe Glucuronide [cytosol]
   Genes: 765110.3.1736_58.peg

199. beta-glucuronidase reaction product export Ezetimibe
   Ezetimibe [cytosol] -> Ezetimibe [extracellular space]

200. iron (II) transport via ABC system
   ATP [cytosol] + Fe2+ [extracellular space] + H2O [cytosol] -> ADP [cytosol] + Fe2+ [cytosol] + H+ [cytosol] + phosphate [cytosol]
   Genes: HMPREF9608_RS01285
   MetaNetX MNXR2211

201. iron (III) transport via ABC system, EC 3.6.3.30
   ATP [cytosol] + Fe3+ [extracellular space] + H2O [cytosol] -> ADP [cytosol] + Fe3+ [cytosol] + H+ [cytosol] + phosphate [cytosol]
   MetaNetX MNXR2227

202. iron (III) dicitrate transport via ABC system
   ATP [cytosol] + 2 Citrate [extracellular space] + Fe3+ [extracellular space] + H2O [cytosol] -> ADP [cytosol] + 2 Citrate [cytosol] + Fe3+ [cytosol] + H+ [cytosol] + phosphate [cytosol]
   Genes: HMPREF9608_RS00930 or HMPREF9608_RS09735
   MetaNetX MNXR2236

203. formate transport via diffusion
   Formate [extracellular space] <-> Formate [cytosol]

204. D-fructose transport via PEP:Pyr PTS
   D-Fructose [extracellular space] + Phosphoenolpyruvate [cytosol] -> D-Fructose 1-phosphate [cytosol] + Pyruvate [cytosol]
   Genes: (HMPREF9608_RS04175 or HMPREF9608_RS11270) and unknown gene and HMPREF9608_RS04175 and HMPREF9608_RS05095 and HMPREF9608_RS04175
   MetaNetX MNXR82881

205. transport of D-Glucuronate fluvstatin-glucuronide
   fluvstatin-glucuronide [extracellular space] -> fluvstatin-glucuronide [cytosol]
   Genes: 765110.3.1736_58.peg

206. transport of D-Glucuronate des-isopropyl-dihydro-fluvastatin-tetranor-glucuronide
   des-isopropyl-dihydro-fluvastatin-tetranor-glucuronide [extracellular space] -> des-isopropyl-dihydro-fluvastatin-tetranor-glucuronide [cytosol]
   Genes: 765110.3.1736_58.peg

207. beta-glucuronidase reaction product export des-isopropyl-dihydro-fluvastatin-tetranor
   des-isopropyl-dihydro-fluvastatin-tetranor [cytosol] -> des-isopropyl-dihydro-fluvastatin-tetranor [extracellular space]

208. beta-glucuronidase reaction product export fluvastatin
   fluvastatin [cytosol] -> fluvastatin [extracellular space]

209. Galactitol transport via PEP:Pyr PTS
   galactitol [extracellular space] + Phosphoenolpyruvate [cytosol] -> Galactitol 1-phosphate [cytosol] + Pyruvate [cytosol]
   Genes: (HMPREF9608_RS03570 or HMPREF9608_RS05165) and HMPREF9608_RS03575 and HMPREF9608_RS05170 and unknown gene and HMPREF9608_RS05095
   MetaNetX MNXR2532

210. D-galactose transport via ABC system, EC 3.6.3.17
   ATP [cytosol] + D-Galactose [extracellular space] + H2O [cytosol] -> ADP [cytosol] + D-Galactose [cytosol] + H+ [cytosol] + phosphate [cytosol]
   MetaNetX MNXR50923

211. Galactose Transport (Uniport)
   D-Galactose [extracellular space] <-> D-Galactose [cytosol]
   MetaNetX MNXR100025

212. D-Galactose Transport via Proton Symport
   D-Galactose [extracellular space] + 2 H+ [extracellular space] -> D-Galactose [cytosol] + 2 H+ [cytosol]
   Genes: HMPREF9608_RS07085

213. D-glucosamine transport via PEP:Pyr PTS
   D-Glucosamine [extracellular space] + Phosphoenolpyruvate [cytosol] -> D-Glucosamine 6-phosphate [cytosol] + Pyruvate [cytosol]
   Genes: unknown gene and HMPREF9608_RS05095
   MetaNetX MNXR2545

214. Glycoaldehydye reversible transport
   glycolaldehyde [extracellular space] <-> glycolaldehyde [cytosol]
   MetaNetX MNXR2566

215. transport of D-Glucuronate glucuronide-conjugate of 3-methoxy-acetaminophen
   glucuronide-conjugate of 3-methoxy-acetaminophen [extracellular space] -> glucuronide-conjugate of 3-methoxy-acetaminophen [cytosol]
   Genes: 765110.3.1736_58.peg

216. glucuronate transport in via proton symport
   D-glucuronate [extracellular space] + H+ [extracellular space] <-> D-glucuronate [cytosol] + H+ [cytosol]
   MetaNetX MNXR2684

217. D-glucose transport via PEP:Pyr PTS
   D-glucose [extracellular space] + Phosphoenolpyruvate [cytosol] -> D-Glucose 6-phosphate [cytosol] + Pyruvate [cytosol]
   Genes: unknown genes and HMPREF9608_RS04850) or unknown genes and HMPREF9608_RS05095 and HMPREF9608_RS04850)
   MetaNetX MNXR93928

218. D-glucose transport in via proton symport
   D-glucose [extracellular space] + H+ [extracellular space] -> D-glucose [cytosol] + H+ [cytosol]
   Genes: HMPREF9608_RS07085
   MetaNetX MNXR93933

219. transport of D-Glucuronate Galantamine Glucuronide
   Galantamine Glucuronide [extracellular space] -> Galantamine Glucuronide [cytosol]
   Genes: 765110.3.1736_58.peg

220. beta-glucuronidase reaction product export Galantamine
   Galantamine [cytosol] -> Galantamine [extracellular space]

221. Glycyl-L-asparagine transport via ABC system
   ATP [cytosol] + Glycyl-L-asparagine [extracellular space] + H2O [cytosol] -> ADP [cytosol] + Glycyl-L-asparagine [cytosol] + H+ [cytosol] + phosphate [cytosol]
   Genes: HMPREF9608_RS06435 or (HMPREF9608_RS06430 or HMPREF9608_RS06790) or HMPREF9608_RS02290 or HMPREF9608_RS06415
   MetaNetX MNXR66738

222. Glycyl-L-aspartate transport via ABC system
   ATP [cytosol] + Glycyl-L-aspartate [extracellular space] + H2O [cytosol] -> ADP [cytosol] + Glycyl-L-aspartate [cytosol] + H+ [cytosol] + phosphate [cytosol]
   Genes: HMPREF9608_RS06435 or (HMPREF9608_RS06430 or HMPREF9608_RS06790) or HMPREF9608_RS02290 or HMPREF9608_RS06415
   MetaNetX MNXR66732

223. Glycine betaine transport via ABC system
   ATP [cytosol] + glycine betaine [extracellular space] + H2O [cytosol] -> ADP [cytosol] + glycine betaine [cytosol] + H+ [cytosol] + phosphate [cytosol]
   Genes: (HMPREF9608_RS05330 or HMPREF9608_RS02375) or HMPREF9608_RS05315 or HMPREF9608_RS05320
   MetaNetX MNXR2744

224. sn-Glycerol 3-phosphate transport via ABC system, EC 3.6.3.20
   ATP [cytosol] + Glycerol 3-phosphate [extracellular space] + H2O [cytosol] -> ADP [cytosol] + Glycerol 3-phosphate [cytosol] + H+ [cytosol] + phosphate [cytosol]
   Genes: HMPREF9608_RS05280
   MetaNetX MNXR2750

225. Gly-Cys ABC transporter
   ATP [cytosol] + Gly-Cys [extracellular space] + H2O [cytosol] -> ADP [cytosol] + Gly-Cys [cytosol] + H+ [cytosol] + phosphate [cytosol]
   Genes: HMPREF9608_RS06435 or (HMPREF9608_RS06790 or HMPREF9608_RS06430) or HMPREF9608_RS02290 or HMPREF9608_RS06415
   MetaNetX MNXR29608

226. Glycerol Transport via Channel
   Glycerol [cytosol] <-> Glycerol [extracellular space]
   Genes: HMPREF9608_RS03225
   MetaNetX MNXR100343

227. Glycyl-L-glutamine transport via ABC system
   ATP [cytosol] + Glycyl-L-glutamine [extracellular space] + H2O [cytosol] -> ADP [cytosol] + Glycyl-L-glutamine [cytosol] + H+ [cytosol] + phosphate [cytosol]
   Genes: HMPREF9608_RS06435 or (HMPREF9608_RS06790 or HMPREF9608_RS06430) or HMPREF9608_RS02290 or HMPREF9608_RS06415
   MetaNetX MNXR66739

228. Glycyl-L-glutamate transport via ABC system
   ATP [cytosol] + Glycyl-L-glutamate [extracellular space] + H2O [cytosol] -> ADP [cytosol] + Glycyl-L-glutamate [cytosol] + H+ [cytosol] + phosphate [cytosol]
   Genes: HMPREF9608_RS06435 or (HMPREF9608_RS06790 or HMPREF9608_RS06430) or HMPREF9608_RS02290 or HMPREF9608_RS06415
   MetaNetX MNXR66729

229. Transport of Glycylleucine by the Apical Pept1 Amino Acid Transporters
   Glycylleucine [extracellular space] + H+ [extracellular space] -> Glycylleucine [cytosol] + H+ [cytosol]
   Genes: HMPREF9608_RS06435 or (HMPREF9608_RS06790 or HMPREF9608_RS06430) or HMPREF9608_RS02290 or HMPREF9608_RS06415
   MetaNetX MNXR100350

230. Glycyl-L-methionine transport via ABC system
   ATP [cytosol] + Glycyl-L-methionine [extracellular space] + H2O [cytosol] -> ADP [cytosol] + Glycyl-L-methionine [cytosol] + H+ [cytosol] + phosphate [cytosol]
   Genes: HMPREF9608_RS06435 or (HMPREF9608_RS06430 or HMPREF9608_RS06790) or HMPREF9608_RS02290 or HMPREF9608_RS06415
   MetaNetX MNXR66730

231. Glycyl-L-phenylalanine transport via ABC system
   ATP [cytosol] + Glycylphenylalanine [extracellular space] + H2O [cytosol] -> ADP [cytosol] + Glycylphenylalanine [cytosol] + H+ [cytosol] + phosphate [cytosol]
   Genes: HMPREF9608_RS06435 or (HMPREF9608_RS06790 or HMPREF9608_RS06430) or HMPREF9608_RS02290 or HMPREF9608_RS06415
   MetaNetX MNXR29610

232. Glycyl-L-proline transport via ABC system
   ATP [cytosol] + Glycylproline [extracellular space] + H2O [cytosol] -> ADP [cytosol] + Glycylproline [cytosol] + H+ [cytosol] + phosphate [cytosol]
   Genes: HMPREF9608_RS06435 or (HMPREF9608_RS06430 or HMPREF9608_RS06790) or HMPREF9608_RS02290 or HMPREF9608_RS06415
   MetaNetX MNXR27780

233. Glycyl-L-tyrosine transport via ABC system
   ATP [cytosol] + Glycyl-L-tyrosine [extracellular space] + H2O [cytosol] -> ADP [cytosol] + Glycyl-L-tyrosine [cytosol] + H+ [cytosol] + phosphate [cytosol]
   Genes: HMPREF9608_RS06435 or (HMPREF9608_RS06790 or HMPREF9608_RS06430) or HMPREF9608_RS02290 or HMPREF9608_RS06415
   MetaNetX MNXR29611

234. Glycine Reversible Transport via Proton Symport
   Glycine [extracellular space] + H+ [extracellular space] <-> Glycine [cytosol] + H+ [cytosol]
   Genes: 765110.3.1091_7.peg or 765110.3.1786_7.peg or 765110.3.1787_7.peg or 765110.3.1801_7.peg
   MetaNetX MNXR100368

235. transport of D-Glucuronate Gemfibrozil 1-O-Beta-Glucuronide
   Gemfibrozil 1-O-Beta-Glucuronide [extracellular space] -> Gemfibrozil 1-O-Beta-Glucuronide [cytosol]
   Genes: 765110.3.1736_58.peg

236. transport of D-Glucuronate M3 Glucuronide
   M3 Glucuronide [extracellular space] -> M3 Glucuronide [cytosol]
   Genes: 765110.3.1736_58.peg

237. beta-glucuronidase reaction product export Gemfibrozil M3 (Benzoic Acid Metabolite)
   Gemfibrozil M3 (Benzoic Acid Metabolite) [cytosol] -> Gemfibrozil M3 (Benzoic Acid Metabolite) [extracellular space]

238. transport of D-Glucuronate M2 Glucuronide
   M2 Glucuronide [extracellular space] -> M2 Glucuronide [cytosol]
   Genes: 765110.3.1736_58.peg

239. beta-glucuronidase reaction product export Gemfibrozil M2 (Benzyl Alcohol Metabolite)
   Gemfibrozil M2 (Benzyl Alcohol Metabolite) [cytosol] -> Gemfibrozil M2 (Benzyl Alcohol Metabolite) [extracellular space]

240. transport of D-Glucuronate M1 Glucuronide
   M1 Glucuronide [extracellular space] -> M1 Glucuronide [cytosol]
   Genes: 765110.3.1736_58.peg

241. beta-glucuronidase reaction product export Gemfibrozil M1 (4-Ring Hydroxylated Metabolite)
   Gemfibrozil M1 (4-Ring Hydroxylated Metabolite) [cytosol] -> Gemfibrozil M1 (4-Ring Hydroxylated Metabolite) [extracellular space]

242. beta-glucuronidase reaction product export Gemfibrozil
   Gemfibrozil [cytosol] -> Gemfibrozil [extracellular space]

243. transport of D-Glucuronate glucuronide-thiomethyl-acetaminophen conjugate
   glucuronide-thiomethyl-acetaminophen conjugate [extracellular space] -> glucuronide-thiomethyl-acetaminophen conjugate [cytosol]
   Genes: 765110.3.1736_58.peg

244. H2O Transport via Diffusion
   H2O [extracellular space] <-> H2O [cytosol]
   MetaNetX MNXR98641

245. Heme transport via ABC system, EC 3.6.3.41
   ATP [cytosol] + H2O [cytosol] + Protoheme [extracellular space] -> ADP [cytosol] + H+ [cytosol] + Protoheme [cytosol] + phosphate [cytosol]
   MetaNetX MNXR76153

246. Mercury (Hg+2) ABC transporter
   ATP [cytosol] + H2O [cytosol] + Hg2+ [cytosol] -> ADP [cytosol] + H+ [cytosol] + Hg2+ [extracellular space] + phosphate [cytosol]
   Genes: HMPREF9608_RS09580 or HMPREF9608_RS11225
   MetaNetX MNXR2956

247. Hydroxymethylpyrimidine transport via ABC
   4-Amino-5-hydroxymethyl-2-methylpyrimidine [extracellular space] + ATP [cytosol] + H2O [cytosol] -> 4-Amino-5-hydroxymethyl-2-methylpyrimidine [cytosol] + ADP [cytosol] + H+ [cytosol] + phosphate [cytosol]
   Genes: 765110.3.1543_29_28.peg or 765110.3.1543_29_28.peg or 765110.3.1544_26.peg

248. transport of D-Glucuronate Hesperetin 3 7-Diglucuronide
   Hesperetin 3,7-Diglucuronide [extracellular space] -> Hesperetin 3,7-Diglucuronide [cytosol]
   Genes: 765110.3.1736_58.peg

249. transport of D-Glucuronate Hesperetin 3-O-Glucuronide 7-Sulfate
   Hesperetin 3-O-Glucuronide 7-Sulfate [extracellular space] -> Hesperetin 3-O-Glucuronide 7-Sulfate [cytosol]
   Genes: 765110.3.1736_58.peg

250. beta-glucuronidase reaction product export Hesperetin 3-O-Sulfate
   Hesperetin 3-O-Sulfate [cytosol] -> Hesperetin 3-O-Sulfate [extracellular space]

251. transport of D-Glucuronate Hesperetin 7-O-Glucuronide 3-Sulfate
   Hesperetin 7-O-Glucuronide 3-Sulfate [extracellular space] -> Hesperetin 7-O-Glucuronide 3-Sulfate [cytosol]
   Genes: 765110.3.1736_58.peg

252. beta-glucuronidase reaction product export Hesperetin 7-O-Sulfate
   Hesperetin 7-O-Sulfate [cytosol] -> Hesperetin 7-O-Sulfate [extracellular space]

253. beta-glucuronidase reaction product export Hesperetin
   Hesperetin [cytosol] -> Hesperetin [extracellular space]

254. Hypoxanthine Transport
   Hypoxanthine [extracellular space] <-> Hypoxanthine [cytosol]
   Genes: HMPREF9608_RS05680
   MetaNetX MNXR100749

255. transport of D-Glucuronate ibuprofen acyl glucuronide
   ibuprofen acyl glucuronide [extracellular space] -> ibuprofen acyl glucuronide [cytosol]
   Genes: 765110.3.1736_58.peg

256. beta-glucuronidase reaction product export ibuprofen-S
   ibuprofen-S [cytosol] -> ibuprofen-S [extracellular space]

257. L-isoleucine reversible transport via proton symport
   H+ [extracellular space] + L-isoleucine [extracellular space] <-> H+ [cytosol] + L-isoleucine [cytosol]
   Genes: HMPREF9608_RS10865
   MetaNetX MNXR3095

258. Transport of L-Isoleucine  via Sodium Symport
   L-isoleucine [extracellular space] + Sodium [extracellular space] -> L-isoleucine [cytosol] + Sodium [cytosol]
   Genes: 765110.3.111_27.peg
   MetaNetX MNXR100823

259. transport of D-Glucuronate Indomethacin Glucuronide
   Indomethacin Glucuronide [extracellular space] -> Indomethacin Glucuronide [cytosol]
   Genes: 765110.3.1736_58.peg

260. beta-glucuronidase reaction product export Indomethacin
   Indomethacin [cytosol] -> Indomethacin [extracellular space]

261. Indole transport via proton symport, reversible
   H+ [extracellular space] + Indole [extracellular space] <-> H+ [cytosol] + Indole [cytosol]
   MetaNetX MNXR3104

262. Transport of Inositol via Proton Symport, EC 2.6.1.42
   H+ [extracellular space] + myo-inositol [extracellular space] <-> H+ [cytosol] + myo-inositol [cytosol]
   Genes: HMPREF9608_RS05605
   MetaNetX MNXR3112

263. transport of D-Glucuronate Indanyl Glucuronide M1
   Indanyl Glucuronide M1 [extracellular space] -> Indanyl Glucuronide M1 [cytosol]
   Genes: 765110.3.1736_58.peg

264. beta-glucuronidase reaction product export Indinavir
   Indinavir [cytosol] -> Indinavir [extracellular space]

265. transport of D-Glucuronate Isosorbide 5-Mononitrate 2-Beta-D-Glucuronide
   Isosorbide 5-Mononitrate 2-Beta-D-Glucuronide [extracellular space] -> Isosorbide 5-Mononitrate 2-Beta-D-Glucuronide [cytosol]
   Genes: 765110.3.1736_58.peg

266. beta-glucuronidase reaction product export Isosorbide 5-Mononitrate
   Isosorbide 5-Mononitrate [cytosol] -> Isosorbide 5-Mononitrate [extracellular space]

267. transport of D-Glucuronate Ketoprofen Glucuronide
   Ketoprofen Glucuronide [extracellular space] -> Ketoprofen Glucuronide [cytosol]
   Genes: 765110.3.1736_58.peg

268. beta-glucuronidase reaction product export Ketoprofen (2-(3-Benzoylphenyl)Propionic Acid)
   Ketoprofen (2-(3-Benzoylphenyl)Propionic Acid) [cytosol] -> Ketoprofen (2-(3-Benzoylphenyl)Propionic Acid) [extracellular space]

269. Lactulose transport via proton symport
   H+ [extracellular space] + Lactulose [extracellular space] <-> H+ [cytosol] + Lactulose [cytosol]

270. L-leucine reversible transport via proton symport
   H+ [extracellular space] + L-leucine [extracellular space] <-> H+ [cytosol] + L-leucine [cytosol]
   Genes: HMPREF9608_RS10865
   MetaNetX MNXR3223

271. Transport of L-Leucine via Sodium Symport
   L-leucine [extracellular space] + Sodium [extracellular space] -> L-leucine [cytosol] + Sodium [cytosol]
   Genes: 765110.3.111_27.peg
   MetaNetX MNXR101056

272. beta-glucuronidase reaction product export Losartan-E3174/ losartan-M6
   Losartan-E3174/ losartan-M6 [cytosol] -> Losartan-E3174/ losartan-M6 [extracellular space]

273. transport of D-Glucuronate Losartan-N1-glucuronide
   Losartan-N1-glucuronide [extracellular space] -> Losartan-N1-glucuronide [cytosol]
   Genes: 765110.3.1736_58.peg

274. transport of D-Glucuronate Losartan-M4 (glucuronide derivative)
   Losartan-M4 (glucuronide derivative) [extracellular space] -> Losartan-M4 (glucuronide derivative) [cytosol]
   Genes: 765110.3.1736_58.peg

275. transport of D-Glucuronate Losartan-N2-glucuronide / Losartan-M7
   Losartan-N2-glucuronide / Losartan-M7 [extracellular space] -> Losartan-N2-glucuronide / Losartan-M7 [cytosol]
   Genes: 765110.3.1736_58.peg

276. beta-glucuronidase reaction product export Losartan
   Losartan [cytosol] -> Losartan [extracellular space]

277. L-Lactate Reversible Transport via Proton Symport
   H+ [extracellular space] + L-lactate [extracellular space] <-> H+ [cytosol] + L-lactate [cytosol]
   Genes: HMPREF9608_RS04285
   MetaNetX MNXR101277

278. maltohexaose transport via ABC system
   ATP [cytosol] + H2O [cytosol] + Maltohexaose [extracellular space] -> ADP [cytosol] + H+ [cytosol] + Maltohexaose [cytosol] + phosphate [cytosol]
   Genes: (HMPREF9608_RS02725 or HMPREF9608_RS01945) or (HMPREF9608_RS01950 or HMPREF9608_RS02730) or (HMPREF9608_RS01940 or HMPREF9608_RS02720)
   MetaNetX MNXR55687

279. Maltotriose transport via ABC system, EC 3.6.3
   ATP [cytosol] + H2O [cytosol] + maltotriose [extracellular space] -> ADP [cytosol] + H+ [cytosol] + maltotriose [cytosol] + phosphate [cytosol]
   Genes: (HMPREF9608_RS01940 or HMPREF9608_RS02720) and (HMPREF9608_RS01950 or HMPREF9608_RS02730) and (HMPREF9608_RS01945 or HMPREF9608_RS02725) and unknown gene
   MetaNetX MNXR55689

280. maltose transport via ABC system, EC 3.6.3.19
   ATP [cytosol] + H2O [cytosol] + Maltose [extracellular space] -> ADP [cytosol] + H+ [cytosol] + Maltose [cytosol] + phosphate [cytosol]
   Genes: (HMPREF9608_RS01940 or HMPREF9608_RS02720) and (HMPREF9608_RS02730 or HMPREF9608_RS01950) and (HMPREF9608_RS01945 or HMPREF9608_RS02725)
   MetaNetX MNXR3403

281. maltose transport via PEP:Pyr PTS
   Maltose [extracellular space] + Phosphoenolpyruvate [cytosol] -> Maltose 6-phosphate [cytosol] + Pyruvate [cytosol]
   Genes: unknown genes and HMPREF9608_RS05095
   MetaNetX MNXR3404

282. mannose transport via ABC transporter
   ATP [cytosol] + H2O [cytosol] + D-Mannose [extracellular space] -> ADP [cytosol] + H+ [cytosol] + D-Mannose [cytosol] + phosphate [cytosol]

283. D-mannose transport via PEP:Pyr PTS
   D-Mannose [extracellular space] + Phosphoenolpyruvate [cytosol] -> D-Mannose 6-phosphate [cytosol] + Pyruvate [cytosol]
   Genes: HMPREF9608_RS11265 and unknown gene and HMPREF9608_RS11265 and HMPREF9608_RS11265 and HMPREF9608_RS05095
   MetaNetX MNXR3429

284. transport of D-Glucuronate Midazolam-glucuronide
   Midazolam-Glucuronide [extracellular space] -> Midazolam-Glucuronide [cytosol]
   Genes: 765110.3.1736_58.peg

285. transport of D-Glucuronate Midazolam Glucuronide
   Midazolam Glucuronide [extracellular space] -> Midazolam Glucuronide [cytosol]
   Genes: 765110.3.1736_58.peg

286. beta-glucuronidase reaction product export Midazolam
   Midazolam [cytosol] -> Midazolam [extracellular space]

287. L-methionyl-L-alanine transport via ABC system
   ATP [cytosol] + H2O [cytosol] + L-methionyl-L-alanine [extracellular space] -> ADP [cytosol] + H+ [cytosol] + L-methionyl-L-alanine [cytosol] + phosphate [cytosol]
   Genes: HMPREF9608_RS06435 or (HMPREF9608_RS06430 or HMPREF9608_RS06790) or HMPREF9608_RS02290 or HMPREF9608_RS06415
   MetaNetX MNXR79907

288. D-methionine transport via ABC system
   ATP [cytosol] + H2O [cytosol] + D-Methionine [extracellular space] -> ADP [cytosol] + H+ [cytosol] + D-Methionine [cytosol] + phosphate [cytosol]
   Genes: (WP_002515988.1 or HMPREF9608_RS01040) and unknown gene and HMPREF9608_RS01030
   MetaNetX MNXR3489

289. L-methionine S-oxide transport via ABC system
   ATP [cytosol] + H2O [cytosol] + L-Methionine Sulfoxide [extracellular space] -> ADP [cytosol] + H+ [cytosol] + L-Methionine Sulfoxide [cytosol] + phosphate [cytosol]
   Genes: (HMPREF9608_RS01040 or WP_002515988.1) and HMPREF9608_RS01030 and unknown gene
   MetaNetX MNXR3496

290. L-methionine R-oxide transport via ABC system
   ATP [cytosol] + H2O [cytosol] + L-methionine-R-sulfoxide [extracellular space] -> ADP [cytosol] + H+ [cytosol] + L-methionine-R-sulfoxide [cytosol] + phosphate [cytosol]
   Genes: (WP_002515988.1 or HMPREF9608_RS01040) and unknown gene and HMPREF9608_RS01030
   MetaNetX MNXR27805

291. L-methionine transport via ABC system
   ATP [cytosol] + H2O [cytosol] + L-methionine [extracellular space] -> ADP [cytosol] + H+ [cytosol] + L-methionine [cytosol] + phosphate [cytosol]
   Genes: 765110.3.2232_25.peg or 765110.3.2233_23.peg or 765110.3.2234_24.peg
   MetaNetX MNXR3503

292. transport of D-Glucuronate Misonidazole Glucuronide
   Misonidazole Glucuronide [extracellular space] -> Misonidazole Glucuronide [cytosol]
   Genes: 765110.3.1736_58.peg

293. beta-glucuronidase reaction product export Misonidazole
   Misonidazole [cytosol] -> Misonidazole [extracellular space]

294. Menaquinone Secretion/ Uptake (Menaquinone 8)
   Menaquinone 8 [cytosol] <-> Menaquinone 8 [extracellular space]

295. mannitol transport via PEP:Pyr PTS
   D-Mannitol [extracellular space] + Phosphoenolpyruvate [cytosol] -> D-Mannitol 1-phosphate [cytosol] + Pyruvate [cytosol]
   Genes: HMPREF9608_RS05095 and unknown genes
   MetaNetX MNXR38088

296. manganese transport in via proton symport
   H+ [extracellular space] + Mn2+ [extracellular space] -> H+ [cytosol] + Mn2+ [cytosol]
   Genes: HMPREF9608_RS10845
   MetaNetX MNXR69476

297. transport of D-Glucuronate Morphine 3-Glucuronide
   Morphine 3-Glucuronide [extracellular space] -> Morphine 3-Glucuronide [cytosol]
   Genes: 765110.3.1736_58.peg

298. transport of D-Glucuronate Morphine 6-Glucuronide
   Morphine 6-Glucuronide [extracellular space] -> Morphine 6-Glucuronide [cytosol]
   Genes: 765110.3.1736_58.peg

299. beta-glucuronidase reaction product export Morphine
   Morphine [cytosol] -> Morphine [extracellular space]

300. transport of D-Glucuronate Metronidazole Beta-D-Glucuronide
   Metronidazole Beta-D-Glucuronide [extracellular space] -> Metronidazole Beta-D-Glucuronide [cytosol]
   Genes: 765110.3.1736_58.peg

Subsystem: Transport, extracellular